Pathway: Integrated stress response (ISR) signaling pathway - Bifidobacterium longum subsp. longum BBMN68
KEGG pathway blb04156
Organism: Bifidobacterium longum subsp. longum BBMN68 (Prokaryotes > Bacteria > Actinomycetota > Bifidobacterium)
Projected from a reference pathway through KEGG orthologs, so not all of it need apply to this organism.
Class: Cellular Processes > Cell growth and death

Genes:
  BBMN68_tRNA28: tRNA-Met [K14230]
  BBMN68_tRNA45: tRNA-Met [K14230]
  BBMN68_tRNA54: tRNA-Met [K14230]
  dnaK (BBMN68_1252): DnaK [K04043]
  groL (BBMN68_44): GroL [K04077; EC 5.6.1.7]
